Pathway: O-Antigen repeat unit biosynthesis - Sorangium cellulosum So ce56
KEGG pathway scl00542
Organism: Sorangium cellulosum So ce56 (Prokaryotes > Bacteria > Myxococcota > Sorangium)
The steps and any description are KEGG's general ones. This genome's genes are matched to them by orthology.
Class: Metabolism > Glycan biosynthesis and metabolism

Genes
  sce7324: glycosyltransferase [K02851; EC 2.7.8.33, 2.7.8.35]
